One subsystem of AGORA2 Campylobacter jejuni subsp jejuni LMG 23269, a genome-scale metabolic model of Campylobacter jejuni subsp jejuni LMG 23269, version 2.01: 29 reactions and 23 genes.

reaction | equation | compartment | EC | gene rule | PMID
4-amino-4-deoxychorismate synthase | chorismate + L-glutamine => 4-amino-4-deoxychorismate + L-glutamate | cytosol | 2.6.1.85 | 889244.3.2_22.peg or 889244.3.3_21.peg | -
4-aminobenzoate synthase | 4-amino-4-deoxychorismate => 4-Aminobenzoate + proton + Pyruvate | cytosol | 4.1.3.38 | 889244.3.2_22.peg | -
dihydropteroate synthase | 2-Amino-4-hydroxy-6-hydroxymethyl-7,8-dihydropteridine + 4-Aminobenzoate => Dihydropteroate + Water | cytosol | 2.5.1.15 | (WP_002870074.1 or CJE114_RS06695) or WP_002852577.1 | -
dihydrofolate synthase | ATP + Dihydropteroate + L-glutamate => ADP + 7,8-Dihydrofolate + proton + hydrogenphosphate | cytosol | 6.3.2.12 | 889244.3.484_11_19.peg | -
dihydrofolate reductase | 7,8-Dihydrofolate + Nicotinamide adenine dinucleotide phosphate <=> Folate + Nicotinamide adenine dinucleotide phosphate - reduced | cytosol | 1.5.1.3 | CJE114_RS06695 | -
Dihydrofolate Reductase | 7,8-Dihydrofolate + proton + Nicotinamide adenine dinucleotide phosphate - reduced <=> Nicotinamide adenine dinucleotide phosphate + 5,6,7,8-Tetrahydrofolate | cytosol | 1.5.1.3 | 889244.3.360_16.peg | -
5-Formyltetrahydrofolate:L-glutamate N-formiminotransferase | 5-formyltetrahydrofolate(2-) + L-glutamate <=> proton + N-Formyl-L-glutamate + 5,6,7,8-Tetrahydrofolate | cytosol | - | WP_002859775.1 or CJE114_RS06620 | -
TetrahydrofolateL-glutamate gamma-ligase (ADP-forming) | ATP + L-glutamate + 5,6,7,8-Tetrahydrofolate => ADP + proton + hydrogenphosphate + Tetrahydrofolyl-[Glu](2) | cytosol | 6.3.2.17 | 889244.3.484_11_19.peg | -
Glutamate formiminotransferase (EC 2.1.2.5) @ Glutamate formyltransferase | 5-Formiminotetrahydrofolate + L-glutamate <=> N-Formimidoyl-L-glutamate + proton + 5,6,7,8-Tetrahydrofolate | cytosol | 2.1.2.5 | CJE114_RS06620 or WP_002859775.1 | -
Glycine Cleavage System | Glycine + Nicotinamide adenine dinucleotide + 5,6,7,8-Tetrahydrofolate => Carbon dioxide + 5,10-Methylenetetrahydrofolate + Nicotinamide adenine dinucleotide - reduced + Ammonium | cytosol | 2.1.2.10 | WP_002851620.1 or CJE114_RS06280 | -
methylenetetrahydrofolate reductase NADPH2 | 5-Methyltetrahydrofolate + Nicotinamide adenine dinucleotide phosphate <=> 2 proton + 5,10-Methylenetetrahydrofolate + Nicotinamide adenine dinucleotide phosphate - reduced | cytosol | 1.5.1.20 | CJE114_RS05760 | -
Methylenetetrahydrofolate Dehydrogenase (NADP) | 5,10-Methylenetetrahydrofolate + Nicotinamide adenine dinucleotide phosphate <=> 5,10-Methenyltetrahydrofolate + Nicotinamide adenine dinucleotide phosphate - reduced | cytosol | 1.5.1.5 | CJE114_RS08465 and CJE114_RS08465 | -
aminomethyltransferase | 5-formyltetrahydrofolate(2-) + proton <=> Water + 5,10-Methenyltetrahydrofolate | cytosol | - | CJE114_RS06280 or WP_002851620.1 | -
Methenyltetrahydrofolate Cyclohydrolase | Water + 5,10-Methenyltetrahydrofolate <=> 10-Formyltetrahydrofolate + proton | cytosol | 3.5.4.9 | CJE114_RS08465 and CJE114_RS08465 | -
Folylpolyglutamate Synthetase (10Fthf) | 10-Formyltetrahydrofolate + ATP + 4 L-glutamate => 10-formyltetrahydrofolate-[Glu](5) + ADP + 3 Water + proton + hydrogenphosphate | cytosol | 6.3.2.17 | CJE114_RS06105 and CJE114_RS06105 | -
formyltetrahydrofolate deformylase | 10-Formyltetrahydrofolate + Water => Formate + proton + 5,6,7,8-Tetrahydrofolate | cytosol | 3.5.1.10 | CJE114_RS03940 or WP_002859821.1 | -
Formate:dihydrofolate ligase (ADP-forming) | ATP + 7,8-Dihydrofolate + Formate <=> 10-Formyldihydrofolate + ADP + hydrogenphosphate | cytosol | - | WP_002858807.1 | -
rxn03005 | N2-Formyl-N1-(5-phospho-D-ribosyl)glycinamide + 2 proton + 5,6,7,8-Tetrahydrofolate <=> N1-(5-Phospho-D-ribosyl)glycinamide + Water + 5,10-Methenyltetrahydrofolate | cytosol | - | WP_002851620.1 or CJE114_RS06280 | -
dihydropteroate synthase | 2-Amino-4-hydroxy-6-hydroxymethyl-7,8-dihydropteridine diphosphate + 4-Aminobenzoate => Dihydropteroate + Diphosphate | cytosol | 2.5.1.15 | 889244.3.360_16.peg | -
Meso-diaminopimelate D-dehydrogenase | meso-2,6-Diaminoheptanedioate + Water + Nicotinamide adenine dinucleotide phosphate <=> proton + L-2-Amino-6-oxopimelate + Nicotinamide adenine dinucleotide phosphate - reduced + Ammonium | cytosol | 1.4.1.16 | 889244.3.1219.peg | -
Dihydroneopterin triphosphate pyrophosphatase | 7,8-dihydroneopterin 3-triphosphate(4-) + Water => Dihydroneopterin monophosphate + proton + Diphosphate | cytosol | 3.6.1.- | - | -
Dihydroneopterin monophosphate dephosphorylase | Dihydroneopterin monophosphate + Water => Dihydroneopterin + hydrogenphosphate | cytosol | 3.6.1.- | - | -
dihydroneopterin aldolase | Dihydroneopterin => 2-Amino-4-hydroxy-6-hydroxymethyl-7,8-dihydropteridine + glycolaldehyde | cytosol | 4.1.2.25 | 889244.3.146_7.peg | -
2-amino-4-hydroxy-6-hydroxymethyldihydropteridine diphosphokinase | 2-Amino-4-hydroxy-6-hydroxymethyl-7,8-dihydropteridine + ATP => 2-Amino-4-hydroxy-6-hydroxymethyl-7,8-dihydropteridine diphosphate + AMP + proton | cytosol | 2.7.6.3 | 889244.3.1083.peg | -
5-Formethyltetrahydrofolate Cyclo-Ligase | 5-formyltetrahydrofolate(2-) + ATP => ADP + 5,10-Methenyltetrahydrofolate + hydrogenphosphate | cytosol | 6.3.3.2 | CJE114_RS05730 or WP_002860439.1 | -
GTP 7, 8-8, 9-Dihydrolase | GTP + Water => Formamidopyrimidine nucleoside triphosphate | cytosol | 3.5.4.16 | CJE114_RS06315 | -
Formamidopyrimidine Nucleoside Triphosphate 7, 8-8, 9-Dihydrolase | Formamidopyrimidine nucleoside triphosphate + Water => 2,5-Diaminopyrimidine nucleoside triphosphate + Formate + proton | cytosol | 3.5.4.16 | CJE114_RS06315 | -
GTP 7, 8-8, 9-Dihydrolase | 2,5-Diaminopyrimidine nucleoside triphosphate => 2,5-Diamino-6-(5-triphosphoryl-3,4-trihydroxy-2-oxopentyl)- amino-4-oxopyrimidine | cytosol | 3.5.4.16 | CJE114_RS06315 | -
2-Amino-4-Hydroxy-6- (Erythro-1, 2, 3-Trihydroxypropyl) Dihydropteridine Triphosphate 7, 8-8, 9-Dihydrolase | 7,8-dihydroneopterin 3-triphosphate(4-) + Water => 2,5-Diamino-6-(5-triphosphoryl-3,4-trihydroxy-2-oxopentyl)- amino-4-oxopyrimidine | cytosol | 3.5.4.16 | CJE114_RS06315 | -

Subsystem: Folate metabolism